# Metabolic pathways - Microcystis sp. BLCC-F210 (part 4 of 4)
KEGG pathway mibl01100
Organism: Microcystis sp. BLCC-F210 (Prokaryotes > Bacteria > Cyanobacteriota > Microcystis)
The steps and any description are KEGG's general ones. This genome's genes are matched to them by orthology.
Only part of this genome's gene assignments is listed here.

Further reactions:
- 2-Oxoglutarate <=> L-Glutamate. 2 L-Glutamate + NADP+ <=> L-Glutamine + 2-Oxoglutarate + NADPH + H+ (R00114, EC 1.4.1.13). Catalysed by glutamate synthase (NADPH) small chain: ACE3JL_01900.
- L-Glutamate <=> (S)-1-Pyrroline-5-carboxylate. (S)-1-Pyrroline-5-carboxylate + NAD+ + 2 H2O <=> L-Glutamate + NADH + H+ (R00707, EC 1.2.1.88). Catalysed by RHH-type transcriptional regulator, proline utilization regulon repressor / proline dehydrogenase / delta 1-pyrroline-5-carboxylate dehydrogenase: pruA.
- L-erythro-4-Hydroxyglutamate <=> L-1-Pyrroline-3-hydroxy-5-carboxylate. L-1-Pyrroline-3-hydroxy-5-carboxylate + NAD+ + 2 H2O <=> L-erythro-4-Hydroxyglutamate + NADH + H+ (R04444, EC 1.2.1.88). Catalysed by RHH-type transcriptional regulator, proline utilization regulon repressor / proline dehydrogenase / delta 1-pyrroline-5-carboxylate dehydrogenase: pruA.
- L-erythro-4-Hydroxyglutamate <=> L-1-Pyrroline-3-hydroxy-5-carboxylate. L-1-Pyrroline-3-hydroxy-5-carboxylate + NADP+ + 2 H2O <=> L-erythro-4-Hydroxyglutamate + NADPH + H+ (R04445, EC 1.2.1.88). Catalysed by RHH-type transcriptional regulator, proline utilization regulon repressor / proline dehydrogenase / delta 1-pyrroline-5-carboxylate dehydrogenase: pruA.
- L-erythro-4-Hydroxyglutamate <=> L-4-Hydroxyglutamate semialdehyde. L-erythro-4-Hydroxyglutamate + NADH + H+ <=> L-4-Hydroxyglutamate semialdehyde + NAD+ + H2O (R05051, EC 1.2.1.88). Catalysed by RHH-type transcriptional regulator, proline utilization regulon repressor / proline dehydrogenase / delta 1-pyrroline-5-carboxylate dehydrogenase: pruA.
- Glyoxylate <=> Glycolate. Glycolate + Acceptor <=> Glyoxylate + Reduced acceptor (R00476, EC 1.1.99.14). Catalysed by glycolate dehydrogenase FAD-linked subunit: glcD.
- Ammonia <=> Hydroxylamine. Ammonia + NAD+ + H2O <=> Hydroxylamine + NADH + H+ (R00143, EC 1.7.99.1). Catalysed by hydroxylamine reductase: hcp (ACE3JL_16100).
- Acetate <=> Acetyl adenylate. ATP + Acetate <=> Diphosphate + Acetyl adenylate (R00316, EC 6.2.1.1). Catalysed by acetyl-CoA synthetase: acs.
- Acetyl adenylate <=> Acetyl-CoA. Acetyl adenylate + CoA <=> AMP + Acetyl-CoA (R00236, EC 6.2.1.1). Catalysed by acetyl-CoA synthetase: acs.
- Phosphoenolpyruvate <=> Pyruvate. Nucleoside triphosphate + Pyruvate <=> NDP + Phosphoenolpyruvate (R02320, EC 2.7.1.40). Catalysed by pyruvate kinase: ACE3JL_10470.
- Oxaloacetate <=> L-Aspartate. L-Aspartate + H2O + Oxygen <=> Oxaloacetate + Ammonia + Hydrogen peroxide (R00357, EC 1.4.3.16). Catalysed by L-aspartate oxidase: nadB.
- 2-Oxoglutarate <=> Succinyl-CoA. 2-Oxoglutarate + CoA + NAD+ <=> Succinyl-CoA + CO2 + NADH + H+ (R08549, EC 1.2.1.105). Catalysed by dihydrolipoyl dehydrogenase: lpdA.
- D-Glutamate <=> D-Glutamine. D-Glutamine + H2O <=> D-Glutamate + Ammonia (R01579, EC 3.5.1.2). Catalysed by phosphoribosylformylglycinamidine synthase subunit PurQ / glutaminase: purQ.
- (3S)-Citramalyl-CoA <=> Itaconyl-CoA. (3S)-Citramalyl-CoA <=> Itaconyl-CoA + H2O (R02491, EC 4.2.1.56). Catalysed by itaconyl-CoA hydratase: ripB (ACE3JL_09850).
- 2-Phenylacetamide <=> Phenylacetic acid. 2-Phenylacetamide + H2O <=> Phenylacetic acid + Ammonia (R02540, EC 3.5.1.4). Catalysed by amidase: ACE3JL_05785.
- D-Fructose 6-phosphate <=> D-Fructose 1,6-bisphosphate. Diphosphate + D-Fructose 6-phosphate <=> Orthophosphate + D-Fructose 1,6-bisphosphate (R00764, EC 2.7.1.90). Catalysed by ATP-dependent phosphofructokinase / diphosphate-dependent phosphofructokinase: ACE3JL_03155.
- GDP <=> GTP. GTP + Pyruvate <=> GDP + Phosphoenolpyruvate (R00430, EC 2.7.1.40). Catalysed by pyruvate kinase: ACE3JL_10470.
- Xanthosine 5'-phosphate <=> Xanthosine. Xanthosine 5'-phosphate + H2O <=> Xanthosine + Orthophosphate (R02719, EC 3.1.3.5). Catalysed by 5'/3'-nucleotidase: surE.
- dGTP <=> dGMP. dGTP + H2O <=> dGMP + Diphosphate (R01855, EC 3.6.1.-). Catalysed by XTP/dITP diphosphohydrolase: rdgB (ACE3JL_17780).
- Deoxyguanosine <=> dGMP. dGMP + H2O <=> Deoxyguanosine + Orthophosphate (R01968, EC 3.1.3.5). Catalysed by 5'/3'-nucleotidase: surE.
- Tetrahydrofolate <=> 10-Formyltetrahydrofolate. L-Methionyl-tRNA + 10-Formyltetrahydrofolate <=> Tetrahydrofolate + N-Formylmethionyl-tRNA (R03940, EC 2.1.2.9). Catalysed by methionyl-tRNA formyltransferase: fmt (ACE3JL_07070).
- Tetrahydrofolate <=> 5,10-Methenyltetrahydrofolate. 5'-Phosphoribosylglycinamide + 5,10-Methenyltetrahydrofolate + H2O <=> 5'-Phosphoribosyl-N-formylglycinamide + Tetrahydrofolate (R04326, EC 2.1.2.2). Catalysed by phosphoribosylglycinamide formyltransferase 1: purN.
- dATP <=> dADP. dATP + Pyruvate <=> dADP + Phosphoenolpyruvate (R01138, EC 2.7.1.40). Catalysed by pyruvate kinase: ACE3JL_10470.
- dADP <=> dAMP. ATP + dAMP <=> ADP + dADP (R01547, EC 2.7.4.3). Catalysed by adenylate kinase: ACE3JL_18375.
- dAMP <=> Deoxyadenosine. dAMP + H2O <=> Deoxyadenosine + Orthophosphate (R02088, EC 3.1.3.5). Catalysed by 5'/3'-nucleotidase: surE.
- Cob(I)yrinate a,c diamide <=> Adenosyl cobyrinate a,c diamide. Cob(I)yrinate a,c diamide + ATP <=> Adenosyl cobyrinate a,c diamide + Triphosphate (R05220, EC 2.5.1.17). Catalysed by cob(I)alamin adenosyltransferase: cobO.
- Phytyl diphosphate <=> Geranylgeranyl diphosphate. Geranylgeranyl diphosphate + 3 H+ + 3 NADPH <=> Phytyl diphosphate + 3 NADP+ (R02063, EC 1.3.1.83). Catalysed by geranylgeranyl diphosphate/geranylgeranyl-bacteriochlorophyllide a reductase: chlP (ACE3JL_07130).
- Dimethylallyl diphosphate <=> tRNA containing 6-isopentenyladenosine. Dimethylallyl diphosphate + tRNA adenine <=> Diphosphate + tRNA containing 6-isopentenyladenosine (R01122, EC 2.5.1.75). Catalysed by tRNA dimethylallyltransferase: miaA (ACE3JL_04935).
- D-Fructose 1-phosphate <=> Glycerone phosphate. D-Fructose 1-phosphate <=> Glycerone phosphate + D-Glyceraldehyde (R02568, EC 4.1.2.13). Catalysed by fructose-bisphosphate aldolase, class II: fba.
- beta-D-Glucose <=> beta-D-Glucose 6-phosphate. ATP + beta-D-Glucose <=> ADP + beta-D-Glucose 6-phosphate (R01600, EC 2.7.1.2). Catalysed by glucokinase: ACE3JL_00250.
- CMP <=> Cytidine. CMP + H2O <=> Cytidine + Orthophosphate (R00511, EC 3.1.3.5). Catalysed by 5'/3'-nucleotidase: surE.
- dUDP <=> dUMP. ATP + dUMP <=> ADP + dUDP (R02098, EC 2.7.4.9). Catalysed by dTMP kinase: tmk.
- L-Serine <=> 5,10-Methylenetetrahydromethanopterin. L-Serine + 5,6,7,8-Tetrahydromethanopterin <=> 5,10-Methylenetetrahydromethanopterin + Glycine + H2O (R09099, EC 2.1.2.1). Catalysed by glycine hydroxymethyltransferase: glyA.
- Uroporphyrinogen I <=> Coproporphyrinogen I. Uroporphyrinogen I <=> Coproporphyrinogen I + 4 CO2 (R04972, EC 4.1.1.37). Catalysed by uroporphyrinogen decarboxylase: hemE.
- Protoporphyrin <=> Magnesium protoporphyrin. ATP + Protoporphyrin + Magnesium cation + H2O <=> ADP + Orthophosphate + Magnesium protoporphyrin + 2 H+ (R03877, EC 6.6.1.1). Catalysed by magnesium chelatase subunit H: bchH (ACE3JL_02955); magnesium chelatase subunit D: bchD (ACE3JL_10515); magnesium chelatase subunit I: bchI (ACE3JL_11425).
- Magnesium protoporphyrin <=> Magnesium protoporphyrin monomethyl ester. S-Adenosyl-L-methionine + Magnesium protoporphyrin <=> S-Adenosyl-L-homocysteine + Magnesium protoporphyrin monomethyl ester (R04237, EC 2.1.1.11). Catalysed by magnesium-protoporphyrin O-methyltransferase: bchM (ACE3JL_08875).
- Links NADPH + Magnesium protoporphyrin monomethyl ester and NADP+ + Divinylprotochlorophyllide. Magnesium protoporphyrin monomethyl ester + 3 NADPH + 3 H+ + 3 Oxygen <=> Divinylprotochlorophyllide + 3 NADP+ + 5 H2O (R10068, EC 1.14.13.81). Catalysed by magnesium-protoporphyrin IX monomethyl ester (oxidative) cyclase: acsF (ACE3JL_02450), acsF (ACE3JL_09580).
- Chlorophyllide <=> Chlorophyll a. Chlorophyllide + Phytyl diphosphate <=> Chlorophyll a + Diphosphate (R06284, EC 2.5.1.62). Catalysed by chlorophyll/bacteriochlorophyll a synthase: chlG (ACE3JL_01405).
- Protochlorophyllide <=> Chlorophyllide. Chlorophyllide + Oxidized ferredoxin + 2 ADP + 2 Orthophosphate <=> Protochlorophyllide + Reduced ferredoxin + 2 ATP + 2 H2O (R06282, EC 1.3.7.7). Catalysed by light-independent protochlorophyllide reductase subunit L: bchL (ACE3JL_10290); light-independent protochlorophyllide reductase subunit B: bchB (ACE3JL_16420).
- Hydroxyproline <=> L-1-Pyrroline-3-hydroxy-5-carboxylate. Hydroxyproline + NAD+ <=> L-1-Pyrroline-3-hydroxy-5-carboxylate + NADH + H+ (R03291, EC 1.5.1.2). Catalysed by pyrroline-5-carboxylate reductase: proC.
- Hydroxyproline <=> L-1-Pyrroline-3-hydroxy-5-carboxylate. Hydroxyproline + NADP+ <=> L-1-Pyrroline-3-hydroxy-5-carboxylate + NADPH + H+ (R03293, EC 1.5.1.2). Catalysed by pyrroline-5-carboxylate reductase: proC.
- UMP <=> Uridine. UMP + H2O <=> Uridine + Orthophosphate (R00963, EC 3.1.3.5). Catalysed by 5'/3'-nucleotidase: surE.
- UMP <=> Uracil. UMP + Diphosphate <=> Uracil + 5-Phospho-alpha-D-ribose 1-diphosphate (R00966, EC 2.4.2.9). Catalysed by uracil phosphoribosyltransferase: upp (ACE3JL_08400); pyrimidine operon attenuation protein / uracil phosphoribosyltransferase: pyrR (ACE3JL_05790).
- Thiamin diphosphate <=> Thiamin monophosphate. Thiamin diphosphate + H2O <=> Thiamin monophosphate + Orthophosphate (R00615, EC 3.6.1.-). Catalysed by ribosome biogenesis GTPase / thiamine phosphate phosphatase: rsgA.
- Thiamin diphosphate <=> Thiamin triphosphate. Thiamin diphosphate + ADP <=> Thiamin triphosphate + AMP (R11319, EC 2.7.4.3). Catalysed by adenylate kinase: ACE3JL_18375.
- Links Ubiquinol and Ubiquinone. 2 Ubiquinol + Oxygen + 4 H+ <=> 2 Ubiquinone + 2 H2O + 4 H+ (R11325, EC 7.1.1.7). Catalysed by cytochrome bd ubiquinol oxidase subunit II: cydB (ACE3JL_03405).
- UDP-N-acetylmuramoyl-L-alanyl-gamma-D-glutamyl-meso-2,6-diaminopimelate <=> UDP-N-acetylmuramoyl-L-alanyl-D-glutamyl-6-carboxy-L-lysyl-D-alanyl-D-alanine. ATP + UDP-N-acetylmuramoyl-L-alanyl-gamma-D-glutamyl-meso-2,6-diaminopimelate + D-Alanyl-D-alanine <=> ADP + Orthophosphate + UDP-N-acetylmuramoyl-L-alanyl-D-glutamyl-6-carboxy-L-lysyl-D-alanyl-D-alanine (R04617, EC 6.3.2.10). Catalysed by UDP-N-acetylmuramoyl-tripeptide--D-alanyl-D-alanine ligase: murF (ACE3JL_03060).
- UDP-N-acetylmuramoyl-L-alanyl-D-glutamyl-6-carboxy-L-lysyl-D-alanyl-D-alanine <=> Undecaprenyl-diphospho-N-acetylmuramoyl-L-alanyl-D-glutamyl-meso-2,6-diaminopimeloyl-D-alanyl-D-alanine. UDP-N-acetylmuramoyl-L-alanyl-D-glutamyl-6-carboxy-L-lysyl-D-alanyl-D-alanine + di-trans,poly-cis-Undecaprenyl phosphate <=> UMP + Undecaprenyl-diphospho-N-acetylmuramoyl-L-alanyl-D-glutamyl-meso-2,6-diaminopimeloyl-D-alanyl-D-alanine (R05630, EC 2.7.8.13). Catalysed by phospho-N-acetylmuramoyl-pentapeptide-transferase: mraY (ACE3JL_23155).
- Undecaprenyl-diphospho-N-acetylmuramoyl-L-alanyl-D-glutamyl-meso-2,6-diaminopimeloyl-D-alanyl-D-alanine <=> Undecaprenyl-diphospho-N-acetylmuramoyl-(N-acetylglucosamine)-L-alanyl-D-glutamyl-meso-2,6-diaminopimeloyl-D-alanyl-D-alanine. Undecaprenyl-diphospho-N-acetylmuramoyl-L-alanyl-D-glutamyl-meso-2,6-diaminopimeloyl-D-alanyl-D-alanine + UDP-N-acetyl-alpha-D-glucosamine <=> Undecaprenyl-diphospho-N-acetylmuramoyl-(N-acetylglucosamine)-L-alanyl-D-glutamyl-meso-2,6-diaminopimeloyl-D-alanyl-D-alanine + UDP (R05032, EC 2.4.1.227). Catalysed by UDP-N-acetylglucosamine--N-acetylmuramyl-(pentapeptide) pyrophosphoryl-undecaprenol N-acetylglucosamine transferase: murG (ACE3JL_00290).
- (Indol-3-yl)acetamide <=> Indole-3-acetate. (Indol-3-yl)acetamide + H2O <=> Indole-3-acetate + Ammonia (R03096, EC 3.5.1.4). Catalysed by amidase: ACE3JL_05785.
- Nicotinate D-ribonucleotide <=> Nicotinate D-ribonucleoside. Nicotinate D-ribonucleotide + H2O <=> Nicotinate D-ribonucleoside + Orthophosphate (R03346, EC 3.1.3.5). Catalysed by 5'/3'-nucleotidase: surE.
- dGDP <=> dGTP. dGTP + Pyruvate <=> dGDP + Phosphoenolpyruvate (R01858, EC 2.7.1.40). Catalysed by pyruvate kinase: ACE3JL_10470.
- dGDP <=> dGMP. ATP + dGMP <=> ADP + dGDP (R02090, EC 2.7.4.8). Catalysed by guanylate kinase: gmk.
- L-Alanine <=> Pyruvate. L-Alanine + NAD+ + H2O <=> Pyruvate + Ammonia + NADH + H+ (R00396, EC 1.4.1.1). Catalysed by alanine dehydrogenase: ald (ACE3JL_09095).
- L-Alanine <=> D-Alanine (R00401, EC 5.1.1.1). Catalysed by alanine racemase: alr (ACE3JL_11455).
- 4-Guanidinobutanamide <=> 4-Guanidinobutanoate. 4-Guanidinobutanamide + H2O <=> 4-Guanidinobutanoate + Ammonia (R03180, EC 3.5.1.4). Catalysed by amidase: ACE3JL_05785.
- Indole <=> L-Tryptophan. L-Serine + Indole <=> L-Tryptophan + H2O (R00674, EC 4.2.1.20). Catalysed by tryptophan synthase alpha chain: trpA.
- Pyridoxal phosphate <=> Pyridoxamine phosphate. Pyridoxamine phosphate + H2O + Oxygen <=> Pyridoxal phosphate + Ammonia + Hydrogen peroxide (R00277, EC 1.4.3.5). Catalysed by pyridoxamine 5'-phosphate oxidase: pdxH.
- O-Phospho-L-serine <=> L-Cysteine. O-Phospho-L-serine + Hydrogen sulfide <=> L-Cysteine + Orthophosphate (R07274, EC 2.5.1.47). Catalysed by cysteine synthase: cysK.
- Thymidine <=> dTMP. dTMP + H2O <=> Thymidine + Orthophosphate (R01569, EC 3.1.3.5). Catalysed by 5'/3'-nucleotidase: surE.
- 7,8-Diaminononanoate <=> 8-Amino-7-(carboxyamino)nonanoate. 7,8-Diaminononanoate + CO2 <=> 8-Amino-7-(carboxyamino)nonanoate (R12933, EC 6.3.3.3). Catalysed by dethiobiotin synthetase: bioD.
- Urea <=> HCO3-. Urea + 2 H2O <=> HCO3- + 2 Ammonia (R13420, EC 3.5.1.5). Catalysed by urease subunit alpha: ureC (ACE3JL_12165); urease subunit beta: ureB (ACE3JL_20725); urease subunit gamma: ureA (ACE3JL_20730).
- Maltose <=> D-Glucose. Amylose + n D-Glucose <=> n Maltose (R05196, EC 2.4.1.25). Catalysed by 4-alpha-glucanotransferase: malQ.
- Propanoate <=> Propanoyl-CoA. ATP + Propanoate + CoA <=> AMP + Diphosphate + Propanoyl-CoA (R00925, EC 6.2.1.1). Catalysed by acetyl-CoA synthetase: acs.
- D-Tagatose 6-phosphate <=> D-Tagatose 1,6-bisphosphate. D-Tagatose 6-phosphate + ATP <=> D-Tagatose 1,6-bisphosphate + ADP (R03236, EC 2.7.1.11). Catalysed by ATP-dependent phosphofructokinase / diphosphate-dependent phosphofructokinase: ACE3JL_03155.
- 3,4-Dihydroxymandelaldehyde <=> 3,4-Dihydroxyphenylethyleneglycol. 3,4-Dihydroxyphenylethyleneglycol + NAD+ <=> 3,4-Dihydroxymandelaldehyde + NADH + H+ (R04880, EC 1.1.1.1). Catalysed by acetaldehyde dehydrogenase / alcohol dehydrogenase: adhE.
- L-Glutamate 5-semialdehyde <=> L-Glutamate. L-Glutamate 5-semialdehyde + NAD+ + H2O <=> L-Glutamate + NADH + H+ (R00245, EC 1.2.1.88). Catalysed by RHH-type transcriptional regulator, proline utilization regulon repressor / proline dehydrogenase / delta 1-pyrroline-5-carboxylate dehydrogenase: pruA.
- N-Acetyl-D-glucosamine 6-phosphate <=> D-Glucosamine 6-phosphate. N-Acetyl-D-glucosamine 6-phosphate + H2O <=> D-Glucosamine 6-phosphate + Acetate (R02059, EC 3.5.1.25). Catalysed by N-acetylglucosamine-6-phosphate deacetylase: nagA (ACE3JL_16245).
- N-Acetyl-D-glucosamine 6-phosphate <=> N-Acetylmuramic acid 6-phosphate. (R)-Lactate + N-Acetyl-D-glucosamine 6-phosphate <=> N-Acetylmuramic acid 6-phosphate + H2O (R08555, EC 4.2.1.126). Catalysed by N-acetylmuramic acid 6-phosphate etherase: murQ (ACE3JL_03575).
- CDP-diacylglycerol <=> Phosphatidylglycerophosphate. CDP-diacylglycerol + sn-Glycerol 3-phosphate <=> CMP + Phosphatidylglycerophosphate (R01801, EC 2.7.8.5). Catalysed by CDP-diacylglycerol---glycerol-3-phosphate 3-phosphatidyltransferase: pgsA (ACE3JL_11880).
- D-Glucose 6-phosphate <=> D-Glucose. ATP + D-Glucose <=> ADP + D-Glucose 6-phosphate (R00299, EC 2.7.1.2). Catalysed by glucokinase: ACE3JL_00250.
- Glutathione disulfide <=> Glutathione. 2 Glutathione + NADP+ <=> Glutathione disulfide + NADPH + H+ (R00115, EC 1.8.1.7). Catalysed by glutathione reductase (NADPH): gorA (ACE3JL_12255).
- ITP <=> IMP. ITP + H2O <=> IMP + Diphosphate (R00720, EC 3.6.1.66). Catalysed by XTP/dITP diphosphohydrolase: rdgB.
- ITP <=> IDP. ATP + IDP <=> ADP + ITP (R00722, EC 2.7.4.6). Catalysed by nucleoside-diphosphate kinase: ndk.
- Ethanol <=> Acetaldehyde. Ethanol + NAD+ <=> Acetaldehyde + NADH + H+ (R00754, EC 1.1.1.1). Catalysed by acetaldehyde dehydrogenase / alcohol dehydrogenase: adhE.
- Butanal <=> Butanoyl-CoA. Butanal + CoA + NAD+ <=> Butanoyl-CoA + NADH + H+ (R01172, EC 1.2.1.10). Catalysed by acetaldehyde dehydrogenase / alcohol dehydrogenase: adhE.
- Acyl-[acyl-carrier protein] <=> trans-2,3-Dehydroacyl-[acyl-carrier protein]. Acyl-[acyl-carrier protein] + NADP+ <=> trans-2,3-Dehydroacyl-[acyl-carrier protein] + NADPH + H+ (R01404, EC 1.3.1.10). Catalysed by enoyl-[acyl-carrier protein] reductase I: fabI.
- Cob(I)alamin <=> Cobamide coenzyme. ATP + Cob(I)alamin <=> Triphosphate + Cobamide coenzyme (R01492, EC 2.5.1.17). Catalysed by cob(I)alamin adenosyltransferase: cobO.
- Deoxycytidine <=> dCMP. dCMP + H2O <=> Deoxycytidine + Orthophosphate (R01664, EC 3.1.3.5). Catalysed by 5'/3'-nucleotidase: surE.
- Pyridoxal <=> Pyridoxamine. Pyridoxamine + H2O + Oxygen <=> Pyridoxal + Ammonia + Hydrogen peroxide (R01710, EC 1.4.3.5). Catalysed by pyridoxamine 5'-phosphate oxidase: pdxH.
- Pyridoxal <=> Pyridoxine. Pyridoxine + Oxygen <=> Pyridoxal + Hydrogen peroxide (R01711, EC 1.4.3.5). Catalysed by pyridoxamine 5'-phosphate oxidase: pdxH.
- (R)-S-Lactoylglutathione <=> (R)-Lactate. (R)-S-Lactoylglutathione + H2O <=> Glutathione + (R)-Lactate (R01736, EC 3.1.2.6). Catalysed by hydroxyacylglutathione hydrolase: gloB (ACE3JL_19885).
- Nicotinamide-beta-riboside <=> Nicotinamide D-ribonucleotide. Nicotinamide D-ribonucleotide + H2O <=> Nicotinamide-beta-riboside + Orthophosphate (R02323, EC 3.1.3.5). Catalysed by 5'/3'-nucleotidase: surE.
- Deoxyuridine <=> dUMP. dUMP + H2O <=> Deoxyuridine + Orthophosphate (R02102, EC 3.1.3.5). Catalysed by 5'/3'-nucleotidase: surE.
- (R)-S-Lactoylglutathione <=> Methylglyoxal. (R)-S-Lactoylglutathione <=> Glutathione + Methylglyoxal (R02530, EC 4.4.1.5). Catalysed by lactoylglutathione lyase: gloA (ACE3JL_18825).
- 2-Deoxy-D-ribose 5-phosphate <=> D-Glyceraldehyde 3-phosphate. 2-Deoxy-D-ribose 5-phosphate <=> D-Glyceraldehyde 3-phosphate + Acetaldehyde (R01066, EC 4.1.2.4). Catalysed by deoxyribose-phosphate aldolase: deoC (ACE3JL_12195).
- UDP-N-acetylmuramoyl-L-alanine <=> UDP-N-acetylmuramoyl-L-alanyl-D-glutamate. ATP + UDP-N-acetylmuramoyl-L-alanine + D-Glutamate <=> ADP + Orthophosphate + UDP-N-acetylmuramoyl-L-alanyl-D-glutamate (R02783, EC 6.3.2.9). Catalysed by UDP-N-acetylmuramoylalanine--D-glutamate ligase: murD (ACE3JL_02730).
- UDP-N-acetylmuramoyl-L-alanyl-gamma-D-glutamyl-L-lysine <=> UDPMurNAc(oyl-L-Ala-D-gamma-Glu-L-Lys-D-Ala-D-Ala). ATP + UDP-N-acetylmuramoyl-L-alanyl-gamma-D-glutamyl-L-lysine + D-Alanyl-D-alanine <=> ADP + Orthophosphate + UDPMurNAc(oyl-L-Ala-D-gamma-Glu-L-Lys-D-Ala-D-Ala) (R04573, EC 6.3.2.10). Catalysed by UDP-N-acetylmuramoyl-tripeptide--D-alanyl-D-alanine ligase: murF.
- UDPMurNAc(oyl-L-Ala-D-gamma-Glu-L-Lys-D-Ala-D-Ala) <=> MurAc(oyl-L-Ala-D-gamma-Glu-L-Lys-D-Ala-D-Ala)-diphospho-undecaprenol. UDPMurNAc(oyl-L-Ala-D-gamma-Glu-L-Lys-D-Ala-D-Ala) + di-trans,poly-cis-Undecaprenyl phosphate <=> UMP + MurAc(oyl-L-Ala-D-gamma-Glu-L-Lys-D-Ala-D-Ala)-diphospho-undecaprenol (R05629, EC 2.7.8.13). Catalysed by phospho-N-acetylmuramoyl-pentapeptide-transferase: mraY.
- MurAc(oyl-L-Ala-D-gamma-Glu-L-Lys-D-Ala-D-Ala)-diphospho-undecaprenol <=> Undecaprenyl-diphospho-N-acetylmuramoyl-(N-acetylglucosamine)-L-alanyl-gamma-D-glutamyl-L-lysyl-D-alanyl-D-alanine. MurAc(oyl-L-Ala-D-gamma-Glu-L-Lys-D-Ala-D-Ala)-diphospho-undecaprenol + UDP-N-acetyl-alpha-D-glucosamine <=> Undecaprenyl-diphospho-N-acetylmuramoyl-(N-acetylglucosamine)-L-alanyl-gamma-D-glutamyl-L-lysyl-D-alanyl-D-alanine + UDP (R05662, EC 2.4.1.227). Catalysed by UDP-N-acetylglucosamine--N-acetylmuramyl-(pentapeptide) pyrophosphoryl-undecaprenol N-acetylglucosamine transferase: murG.
- XTP <=> Xanthosine 5'-phosphate. XTP + H2O <=> Xanthosine 5'-phosphate + Diphosphate (R02720, EC 3.6.1.66). Catalysed by XTP/dITP diphosphohydrolase: rdgB.
- 3'-AMP <=> Adenosine. 3'-AMP + H2O <=> Adenosine + Orthophosphate (R01562, EC 3.1.3.6). Catalysed by 5'/3'-nucleotidase: surE.
- 3'-UMP <=> Uridine. 3'-UMP + H2O <=> Uridine + Orthophosphate (R01877, EC 3.1.3.6). Catalysed by 5'/3'-nucleotidase: surE.
- Cyanate <=> Carbamate. Cyanate + H+ + HCO3- <=> CO2 + Carbamate (R03546, EC 4.2.1.104). Catalysed by cyanate lyase: cynS (ACE3JL_07400).
- Carbamate <=> Carbamoyl phosphate. ATP + Carbamate <=> ADP + Carbamoyl phosphate (R01395, EC 6.3.5.5). Catalysed by carbamoyl-phosphate synthase large subunit: carB; carbamoyl-phosphate synthase small subunit: carA.
- L-Selenocysteine <=> L-Alanine + Hydrogen selenide. L-Selenocysteine + Reduced acceptor <=> Hydrogen selenide + L-Alanine + Acceptor (R03599, EC 4.4.1.16). Catalysed by cysteine desulfurase / selenocysteine lyase: ACE3JL_00075.
- Glutaminyl-tRNA <=> L-Glutamyl-tRNA(Gln). Glutaminyl-tRNA + L-Glutamate + Orthophosphate + ADP <=> L-Glutamyl-tRNA(Gln) + L-Glutamine + ATP + H2O (R03905, EC 6.3.5.7). Catalysed by aspartyl-tRNA(Asn)/glutamyl-tRNA(Gln) amidotransferase subunit A: ACE3JL_20585; aspartyl-tRNA(Asn)/glutamyl-tRNA(Gln) amidotransferase subunit B: gatB (ACE3JL_04895); aspartyl-tRNA(Asn)/glutamyl-tRNA(Gln) amidotransferase subunit C: gatC (ACE3JL_21370).
- 3'-CMP <=> Cytidine. 3'-CMP + H2O <=> Cytidine + Orthophosphate (R02370, EC 3.1.3.6). Catalysed by 5'/3'-nucleotidase: surE.
- Selenohomocysteine <=> L-Selenomethionine. Selenohomocysteine + 5-Methyltetrahydropteroyltri-L-glutamate <=> L-Selenomethionine + Tetrahydropteroyltri-L-glutamate (R09365, EC 2.1.1.13). Catalysed by 5-methyltetrahydrofolate--homocysteine methyltransferase: metH.
- Guanosine 3'-phosphate <=> Guanosine. Guanosine 3'-phosphate + H2O <=> Guanosine + Orthophosphate (R02148, EC 3.1.3.6). Catalysed by 5'/3'-nucleotidase: surE.
- trans-3-Chloroallyl aldehyde <=> trans-3-Chloro-2-propene-1-ol. trans-3-Chloro-2-propene-1-ol + NAD+ <=> trans-3-Chloroallyl aldehyde + NADH + H+ (R05233, EC 1.1.1.1). Catalysed by acetaldehyde dehydrogenase / alcohol dehydrogenase: adhE.
- cis-3-Chloroallyl aldehyde <=> cis-3-Chloro-2-propene-1-ol. cis-3-Chloro-2-propene-1-ol + NAD+ <=> cis-3-Chloroallyl aldehyde + NADH + H+ (R05234, EC 1.1.1.1). Catalysed by acetaldehyde dehydrogenase / alcohol dehydrogenase: adhE.
- Cobalt-precorrin 3 <=> Cobalt-precorrin 4. Cobalt-precorrin 3 + S-Adenosyl-L-methionine <=> Cobalt-precorrin 4 + S-Adenosyl-L-homocysteine (R05809, EC 2.1.1.131). Catalysed by cobalt-precorrin 5A hydrolase / cobalt-factor III methyltransferase / precorrin-3B C17-methyltransferase: cobJ.
- (R)-Lipoate <=> Lipoyl-AMP. ATP + (R)-Lipoate <=> Diphosphate + Lipoyl-AMP (R07770, EC 6.3.1.20). Catalysed by lipoate---protein ligase: ACE3JL_00520.
- Chlorophyll b <=> Chlorophyllide b. Chlorophyllide b + Phytyl diphosphate <=> Chlorophyll b + Diphosphate (R09067, EC 2.5.1.62). Catalysed by chlorophyll/bacteriochlorophyll a synthase: chlG.
- gamma-L-Glutamyl-L-2-aminobutyrate <=> Ophthalmate. ATP + gamma-L-Glutamyl-L-2-aminobutyrate + Glycine <=> ADP + Orthophosphate + Ophthalmate (R10994, EC 6.3.2.3). Catalysed by glutathione synthase: gshB.
- (R)-Lipoate <=> Enzyme N6-(lipoyl)lysine. ATP + (R)-Lipoate + [Lipoyl-carrier protein]-L-lysine <=> Protein N6-(lipoyl)lysine + AMP + Diphosphate (R11143, EC 6.3.1.20). Catalysed by lipoate---protein ligase: ACE3JL_00520.
- Acyl-[acyl-carrier protein] <=> Acyl phosphate. Acyl-[acyl-carrier protein] + Orthophosphate <=> Acyl phosphate + Acyl-carrier protein (R12240, EC 2.3.1.274). Catalysed by phosphate acyltransferase: plsX (ACE3JL_12410).
- (R)-Lipoate <=> Lipoylprotein. ATP + (R)-Lipoate + Glycine cleavage system H <=> Lipoylprotein + AMP + Diphosphate (R12433, EC 6.3.1.20). Catalysed by lipoate---protein ligase: ACE3JL_00520.
- Dihydrolipoate <=> Dihydrolipoyl-AMP. ATP + Dihydrolipoate <=> Dihydrolipoyl-AMP + Diphosphate (R12434). Catalysed by lipoate---protein ligase: ACE3JL_00520.

Other genes on the map:
- apcB (ACE3JL_18335): allophycocyanin beta subunit [K02093]
- apcB (ACE3JL_00365): phycobilisome core component [K02097]
- atpB (ACE3JL_04020): F-type H+-transporting ATPase subunit a [K02108]
- atpE (ACE3JL_04025): F-type H+-transporting ATPase subunit c [K02110]
- atpA (ACE3JL_04045): F-type H+/Na+-transporting ATPase subunit alpha [K02111; EC 7.1.2.2, 7.2.2.1]
- atpD (ACE3JL_23180): F-type H+/Na+-transporting ATPase subunit beta [K02112; EC 7.1.2.2, 7.2.2.1]
- atpH (ACE3JL_04040): F-type H+-transporting ATPase subunit delta [K02113]
- atpC (ACE3JL_23175): F-type H+-transporting ATPase subunit epsilon [K02114]
- ctaD (ACE3JL_10410): cytochrome c oxidase subunit I [K02274; EC 7.1.1.9]
- cpcA (ACE3JL_20385): phycocyanin alpha chain [K02284]
- petA (ACE3JL_20540): apocytochrome f [K02634]
- petB (ACE3JL_22665): cytochrome b6 [K02635]
- petD (ACE3JL_22670): cytochrome b6-f complex subunit 4 [K02637]
- petE (ACE3JL_22855): plastocyanin [K02638]
- petG (ACE3JL_12295): cytochrome b6-f complex subunit 5 [K02640]
- petL (ACE3JL_19310): cytochrome b6-f complex subunit 6 [K02642]
- psaJ (ACE3JL_12915): photosystem I subunit IX [K02697]
- psaK (ACE3JL_07855): photosystem I subunit X [K02698]
- psaK (ACE3JL_22125): photosystem I subunit X [K02698]
- psbB (ACE3JL_22445): photosystem II CP47 chlorophyll apoprotein [K02704]
- psbC (ACE3JL_00530): photosystem II CP43 chlorophyll apoprotein [K02705]
- psbE (ACE3JL_22425): photosystem II cytochrome b559 subunit alpha [K02707]
- psbF (ACE3JL_22430): photosystem II cytochrome b559 subunit beta [K02708]
- psbH (ACE3JL_03670): photosystem II PsbH protein [K02709]
- psbX (ACE3JL_10090): photosystem II PsbX protein [K02722]
- mrdA (ACE3JL_06435): penicillin-binding protein 2 [K05515; EC 3.4.16.4]
- psb27 (ACE3JL_20750): photosystem II Psb27 protein [K08902]
- psb28 (ACE3JL_02125): photosystem II Psb28-2 protein [K08904]
- petJ (ACE3JL_22860): cytochrome c6 [K08906]

Modules complete in this genome:
- Lysine biosynthesis, DAP aminotransferase pathway, aspartate => lysine (M00527)
- Valine/isoleucine biosynthesis, pyruvate => valine / 2-oxobutanoate => isoleucine (M00019)
- Cysteine biosynthesis, serine => cysteine (M00021)
- Tryptophan biosynthesis, chorismate => tryptophan (M00023)
- C10-C20 isoprenoid biosynthesis, bacteria (M00364)
- Ornithine biosynthesis, glutamate => ornithine (M00028)
- De novo purine biosynthesis, PRPP + glutamine => IMP (M00048)
- Adenine ribonucleotide biosynthesis, IMP => ADP,ATP (M00049)
- NAD(P)H:quinone oxidoreductase, chloroplasts and cyanobacteria (M00145)
- Citrate cycle, first carbon oxidation, oxaloacetate => 2-oxoglutarate (M00010)
- Glycolysis, core module involving three-carbon compounds (M00002)
- Pentose phosphate pathway, oxidative phase, glucose-6P => ribulose-5P (M00006)
- Glycolysis (Embden-Meyerhof pathway), glucose => pyruvate (M00001)
- Pentose phosphate pathway, non-oxidative phase, fructose-6P => ribose-5P (M00007)
- Proline biosynthesis, glutamate => proline (M00015)
- Coenzyme A biosynthesis, pantothenate => CoA (M00120)
- Heme biosynthesis, plants and bacteria, glutamate => heme (M00121)
- C5 isoprenoid biosynthesis, non-mevalonate pathway (M00096)
- Assimilatory sulfate reduction, sulfate => H2S (M00176)
- Cytochrome c oxidase, prokaryotes (M00155)
- UDP-Glc biosynthesis, Glc => UDP-Glc (M00549)
- Glycine cleavage system (M00621)
- Isoleucine biosynthesis, threonine => 2-oxobutanoate => isoleucine (M00570)
- F-type ATPase, prokaryotes and chloroplasts (M00157)
- Phosphate acetyltransferase-acetate kinase pathway, acetyl-CoA => acetate (M00579)
- Leucine biosynthesis, 2-oxoisovalerate => 2-oxoisocaproate (M00432)
- Fatty acid biosynthesis, elongation (M00083)
- Photosystem II (M00161)
- CAM (Crassulacean acid metabolism), dark (M00168)
- Pyruvate oxidation, pyruvate => acetyl-CoA (M00307)
- dTDP-L-Rha biosynthesis, Glc-1P => dTDP-L-Rha (M00793)
- Glycogen biosynthesis, glucose-1P => glycogen/starch (M00854)
- Lipoic acid biosynthesis, plants and bacteria, octanoyl-ACP => dihydrolipoyl-E2/H (M00881)
- Proline degradation, proline => glutamate (M00970)
- UDP-GlcNAc biosynthesis, prokaryotes, Fru-6P => UDP-GlcNAc (M00909)
- Biotin biosynthesis, BioU pathway, pimeloyl-ACP/CoA => biotin (M00950)
- UDP-MurNAc biosynthesis, Fru-6P => UDP-MurNAc (M00995)
- PreQ1 biosynthesis, GTP => 7-Aminomethyl-7-deazaguanine (M00988)
- Ornithine-ammonia cycle (M00978)
- Zeaxanthin biosynthesis, lycopene => beta-carotene => zeaxanthin (M01045)
